Path2Models BMID000000140372: Tyrosine metabolism
Organism: Cryptococcus neoformans var. neoformans serotype D (strain JEC21 / ATCC MYA-565)
18 reactions and 19 genes.
The model assigns no subsystems; reactions are grouped by the KEGG pathway of their KEGG reaction, so a group may be only a fragment of its pathway. Arrows are two-way because the pipeline did not curate directions.

reaction | equation | compartment | EC | gene rule | PMID
L-tyrosine:2-oxoglutarate aminotransferase | 2-oxoglutarate + L-tyrosine zwitterion <-> 3-(4-hydroxyphenyl)pyruvate + L-glutamate | intracellular | 2.6.1.1, 2.6.1.5, 2.6.1.57, 2.6.1.9 | CNF04620 or CNM00360 or CNM00950 or CNB03030 | -
L-Tyrosine:oxygen oxidoreductase (deaminating) | H(+) + H2O + dioxygen + L-tyrosine zwitterion <-> H(+) + NH4(+) + 3-(4-hydroxyphenyl)pyruvate + hydrogen peroxide | intracellular | 1.4.3.2 | CNB03030 or CNF04620 or CNM00360 or CNM00950 | -
L-tyrosine:pyruvate aminotransferase | pyruvate + L-tyrosine zwitterion <-> 3-(4-hydroxyphenyl)pyruvate + L-alanine zwitterion | intracellular | 2.6.1.58 | CNB03030 or CNF04620 or CNM00360 or CNM00950 | -
L-Normetanephrine:oxygen oxidoreductase (deaminating) (copper-containing) | H2O + dioxygen + L-Normetanephrine <-> NH4(+) + 3-methoxy-4-hydroxyphenylglycolaldehyde + hydrogen peroxide | intracellular | 1.4.3.4 | CNL05890 | -
L-Metanephrine:oxygen oxidoreductase (deaminating) (flavin-containing) | H(+) + H2O + dioxygen + Metanephrine <-> H(+) + 3-methoxy-4-hydroxyphenylglycolaldehyde + hydrogen peroxide + methylammonium | intracellular | 1.4.3.4 | CNL05890 | -
4-[(1R)-1-Hydroxy-2-(methylamino)ethyl]-1,2-benzenediol:oxygen oxidoreductase(deaminating)(flavin-containing) | H2O + R-adrenaline + dioxygen <-> 3,4-dihydroxymandelaldehyde + hydrogen peroxide + methylammonium | intracellular | 1.4.3.4 | CNL05890 | -
4-[(1R)-2-Amino-1-hydroxyethyl]-1,2-benzenediol:oxygen oxidoreductase(deaminating)(flavin-containing) | H(+) + H2O + dioxygen + noradrenaline <-> H(+) + NH4(+) + 3,4-dihydroxymandelaldehyde + hydrogen peroxide | intracellular | 1.4.3.4 | CNL05890 | -
3,4-dihydroxyphenylethyleneglycol:NAD+ oxidoreductase | 3,4-dihydroxyphenylethyleneglycol + NAD(+) <-> H(+) + NADH(2-) + 3,4-dihydroxymandelaldehyde | intracellular | 1.1.1.1 | CNE00710 or CNG00600 or CNM01690 | -
Succinate-semialdehyde:NAD+ oxidoreductase | 2 H(+) + NADH(2-) + succinate(2-) <-> 4-oxobutanoate + H2O + NAD(+) | intracellular | 1.2.1.16, 1.2.1.24 | CND01570 or CNI00900 | -
Succinate-semialdehyde:NADP+ oxidoreductase | 2 H(+) + succinate(2-) + NADPH <-> 4-oxobutanoate + H2O + NADP(+) | intracellular | 1.2.1.16, 1.2.1.79 | CND01570 or CNI00900 | -
4-hydroxy-2-oxo-heptandioate succinate semialdehyde-lyase (pyruvate-forming) | 4-oxobutanoate + pyruvate <-> 4-hydroxy-2-ketopimelate | intracellular | 4.1.2.-, 4.1.2.n4 | CNA00240 or CNC02750 or CNK00850 | -
4-(2-Aminoethyl)-1,2-benzenediol:oxygen oxidoreductase(deaminating)(flavin-containing) | H2O + dopamine + dioxygen <-> 3,4-dihydroxyphenylacetaldehyde + NH4(+) + hydrogen peroxide | intracellular | 1.4.3.21, 1.4.3.4, 1.4.3.6, 1.4.9.2 | CNL05890 or CNG01110 | -
3-Methoxytyramine:oxygen oxidoreductase (deaminating) (copper-containing) | H2O + 3-methoxytyramine + dioxygen <-> NH4(+) + hydrogen peroxide + (4-hydroxy-3-methoxyphenyl)acetaldehyde | intracellular | 1.4.3.4 | CNL05890 | -
Tyramine:oxygen oxidoreductase(deaminating)(flavin-containing) | H2O + dioxygen + tyramine <-> NH4(+) + hydrogen peroxide + (4-hydroxyphenyl)acetaldehyde | intracellular | 1.4.3.21, 1.4.3.22, 1.4.3.4, 1.4.3.6, 1.4.9.2 | CNL05890 or CNG01110 | -
3,4-Dihydroxy-L-phenylalanine carboxy-lyase | H(+) + L-dopa zwitterion <-> CO(2) + dopamine | intracellular | 4.1.1.25, 4.1.1.28 | CND00950 | -
L-tyrosine carboxy-lyase (tyramine-forming) | H(+) + L-tyrosine zwitterion <-> CO(2) + tyramine | intracellular | 4.1.1.25, 4.1.1.28 | CND00950 | -
3-fumarylpyruvate fumarylhydrolase | H2O + 3-fumarylpyruvate <-> H(+) + pyruvate + fumarate(2-) | intracellular | 3.7.1.-, 3.7.1.20, 3.7.1.5 | CNJ01210 | -
R03943 | H(+) + S-adenosyl-L-homocysteine + Hordenine <-> S-adenosyl-L-methionine + N-methyltyraminium | intracellular | 2.1.1.- | CNA04170 or CNB04800 or CNI03330 | -

Genes: CNF04620, CNM00360, CNM00950, CNB03030, CND01570, CNI00900, CNL05890, CNE00710, CNG00600, CNM01690, CNG01110, CND00950, CNJ01210, CNA00240, CNC02750, CNK00850, CNA04170, CNB04800, CNI03330